Aminosugar metabolism in Brochothrix thermosphacta DSM 20171 = FSL F6-1036
Subsystem of AGORA 1.03 Brochothrix thermosphacta DSM 20171 = FSL F6-1036, a genome-scale metabolic model of Brochothrix thermosphacta DSM 20171 = FSL F6-1036. It holds 13 reactions and 17 genes.

- N,N-diacetylchitobiose + H2O ⇌ 2 N-acetyl-D-glucosamine in the cytosol. Hexosaminidase (EC 3.2.1.52), encoded by g.240107.CDS.458 or g.240107.CDS.1404.
- N-acetyl-D-glucosamine 6-phosphate(2-) ⇌ N-Acetyl-D-glucosamine 1-phosphate in the cytosol. Phosphoacetylglucosamine Mutase (EC 5.4.2.3), encoded by g.240107.CDS.1525.
- N-Acetyl-D-glucosamine 1-phosphate + H+ + UTP → Diphosphate + UDP-N-acetyl-alpha-D-glucosamine(2-) in the cytosol. UDP-N-Acetylglucosamine Diphosphorylase (EC 2.7.7.23), encoded by g.240107.CDS.1137 and g.240107.CDS.1137.
- UDP-N-acetyl-alpha-D-glucosamine(2-) ⇌ UDP-N-acetyl-D-mannosamine in the cytosol. UDP-N-acetylglucosamine 2-epimerase (EC 5.1.3.14), encoded by g.240107.CDS.1527 or g.240107.CDS.1378.
- UDP-N-acetyl-D-mannosamine + Undecaprenyl diphospho N-acetyl-glucosamine ⇌ N-Acetyl-beta-D-mannosaminyl-1,4-N-acetyl-D- glucosaminyldiphosphoundecaprenol + H+ + UDP in the cytosol. beta-1,4-N-acetylmannosaminyltransferase, encoded by g.240107.CDS.1655.
- H2O + UDP-N-acetyl-alpha-D-glucosamine(2-) ⇌ N-acetyl-D-mannosamine + H+ + UDP in the cytosol. UDP-N-acetyl-D-glucosamine 2-epimerase (Hydrolysis) (EC 3.2.1.183, 5.1.3.14, 5.1.3.7), encoded by g.240107.CDS.1378 or g.240107.CDS.1527.
- N-acetyl-D-mannosamine + ATP → N-acetyl-D-mannosamine 6-phosphate(2-) + ADP + H+ in the cytosol. N-Acetyl-D-Mannosamine Kinase (EC 2.7.1.60), encoded by g.240107.CDS.921 or g.240107.CDS.1798.
- N-acetyl-D-mannosamine 6-phosphate(2-) ⇌ N-acetyl-D-glucosamine 6-phosphate(2-) in the cytosol. N-acetylmannosamine 6-phosphate epimerase (EC 5.1.3.9), encoded by g.240107.CDS.2233.
- N-acetyl-D-glucosamine 6-phosphate(2-) + H2O → acetate + D-Glucosamine 6-phosphate in the cytosol. N-Acetylglucosamine-6-Phosphate Deacetylase (EC 3.5.1.25), encoded by g.240107.CDS.866.
- D-Glucosamine 6-phosphate + H2O → D-Fructose 6-phosphate + Ammonium in the cytosol. Glucosamine-6-Phosphate Deaminase (EC 3.5.99.6), encoded by g.240107.CDS.943.
- D-Fructose 6-phosphate + L-glutamine → D-Glucosamine 6-phosphate + L-glutamate(1-) in the cytosol. Glutamine-Fructose-6-Phosphate Transaminase (EC 2.6.1.16), encoded by g.240107.CDS.1597.
- UDP-N-acetyl-alpha-D-glucosamine(2-) ⇌ UDP-N-acetyl-D-galactosamine(2-) in the cytosol. UDP-N-Acetylglucosamine 4-Epimerase (EC 5.1.3.2, 5.1.3.7), encoded by g.240107.CDS.2366 or g.240107.CDS.1046.
- Phosphoenolpyruvate + UDP-N-acetyl-alpha-D-glucosamine(2-) ⇌ phosphate + UDP-N-acetyl-3-O-(1-carboxyvinyl)-D-glucosamine in the cytosol. UDP-N-acetylglucosamine 1-carboxyvinyltransferase (EC 2.5.1.7), encoded by g.240107.CDS.1296 or g.240107.CDS.1906.